Tryptophan metabolism in Acinetobacter baumannii OIFC099
Subsystem of AGORA2 Acinetobacter baumannii OIFC099, a genome-scale metabolic model of Acinetobacter baumannii OIFC099, version 2.01. It holds 11 reactions and 20 genes.

reaction | equation | compartment | EC | gene rule | PMID
ACACT1r: Acetyl Coenzyme A C-Acetyltransferase | 2 Acetyl-CoA <-> Acetoacetyl-CoA + CoA | cytosol | 2.3.1.9 | (ACIN5099_RS13520 or ACIN5099_RS21745 or ACIN5099_RS06485 or ACIN5099_RS21700 or ACIN5099_RS20255) or (ACIN5099_RS06485 or ACIN5099_RS21745 or ACIN5099_RS19995 or ACIN5099_RS13520 or ACIN5099_RS16220 or ACIN5099_RS21700 or ACIN5099_RS20255) | -
ANS: anthranilate synthase | chorismate + L-glutamine -> anthranilate + L-glutamate + H+ + Pyruvate | cytosol | 4.1.3.27 | 903930.3.2595_2.peg or 903930.3.3009_1.peg | -
ANPRT: anthranilate phosphoribosyltransferase | anthranilate + 5-Phospho-alpha-D-ribose 1-diphosphate -> Diphosphate + N-(5-Phospho-D-ribosyl)anthranilate | cytosol | 2.4.2.18 | 903930.3.2598_5.peg | -
PRAI: phosphoribosylanthranilate isomerase | N-(5-Phospho-D-ribosyl)anthranilate <-> 1-(2-Carboxyphenylamino)-1-deoxy-D-ribulose 5-phosphate | cytosol | 5.3.1.24 | 903930.3.3454_6.peg | -
IGPS: indole-3-glycerol-phosphate synthase | 1-(2-Carboxyphenylamino)-1-deoxy-D-ribulose 5-phosphate + H+ -> C-(3-Indolyl)-glycerol 3-phosphate + CO2 + H2O | cytosol | 4.1.1.48 | 903930.3.2599_9.peg | -
TRPS1: tryptophan synthase (indoleglycerol phosphate) | C-(3-Indolyl)-glycerol 3-phosphate + L-serine -> Glyceraldehyde 3-phosphate + H2O + L-tryptophan | cytosol | 4.2.1.20 | 903930.3.3455_11.peg or 903930.3.3461_10.peg | -
TRPS3r: (1S,2R)-1-C-(indol-3-yl)glycerol 3-phosphate | C-(3-Indolyl)-glycerol 3-phosphate <-> Glyceraldehyde 3-phosphate + Indole | cytosol | 4.2.1.20 | ACIN5099_RS21625 and ACIN5099_RS21600 | -
TRPS2: tryptophan synthase (indole) | Indole + L-serine -> H2O + L-tryptophan | cytosol | 4.2.1.122, 4.2.1.20 | ACIN5099_RS21625 and ACIN5099_RS21600 | -
ANS2: anthranilate synthase 2 | chorismate + Ammonium -> anthranilate + H2O + H+ + Pyruvate | cytosol | 4.1.3.27 | ACIN5099_RS19430 and ACIN5099_RS17400 | -
FKYNH: N-Formyl-L-Kynurenine Amidohydrolase | N-formyl-L-kynurenine + H2O -> L-kynurenine + Formate + H+ | cytosol | 3.5.1.9 | ACIN5099_RS0103885 | -
HKYNH: 3-Hydroxy-L-Kynurenine Hydrolase | H2O + 3-hydroxy-L-kynurenine -> 3-hydroxyanthranilate + L-alanine | cytosol | 3.7.1.3 | ACIN5099_RS06900 | -

Genes: ACIN5099_RS13520, ACIN5099_RS21745, ACIN5099_RS06485, ACIN5099_RS21700, ACIN5099_RS20255, ACIN5099_RS19995, ACIN5099_RS16220, 903930.3.2598_5.peg, 903930.3.2595_2.peg, 903930.3.3009_1.peg, ACIN5099_RS19430, ACIN5099_RS17400, ACIN5099_RS0103885, ACIN5099_RS06900, 903930.3.2599_9.peg, 903930.3.3454_6.peg, 903930.3.3455_11.peg, 903930.3.3461_10.peg, ACIN5099_RS21625, ACIN5099_RS21600